Reactions with no subsystem in an organism or community that the file does not name (part 12 of 12)
Subsystem of pairedModel_3B05_Kbase.sbml_6B07_Kbase (ashi198/FBA_analysis), a genome-scale metabolic model of an organism or community that the file does not name. It holds 2010 reactions.

1836. superoxide superoxide oxidoreductase
   O2 + H2O2 → 2 H plus + 2 O2  (cytosol_0)
   Note: PROTEIN_ASSOCIATION:(6B07.fsa_assembly.RAST.CDS.3147 or 6B07.fsa_assembly.RAST.CDS.1358)

1837. 14 methyl 3 hydroxy hexa decanoyl ACP hydro lyase
   14 methyl 3 hydroxy hexa decanoyl ACP ⇌ H2O + 14 methyl trans hexa dec 2 enoyl ACP  (cytosol_0)
   Note: PROTEIN_ASSOCIATION:(6B07.fsa_assembly.RAST.CDS.1087 or 6B07.fsa_assembly.RAST.CDS.786)

1838. GTP 7 8 8 9 dihydrolase
   H2O + GTP → H plus + Formate + 7 8 Dihydroneopterin 3 triphosphate  (cytosol_0)
   Note: PROTEIN_ASSOCIATION:(6B07.fsa_assembly.RAST.CDS.2054 or 6B07.fsa_assembly.RAST.CDS.742 or 6B07.fsa_assembly.RAST.CDS.1010)

1839. 2 Amino 4 hydroxy 6 erythro 1 2 3 trihydroxypropyl dihydropteridine triphosphate phosphohydrolase alkaline optimum
   3 H2O + 7 8 Dihydroneopterin 3 triphosphate → 3 H plus + 3 Phosphate + Dihydroneopterin  (cytosol_0)
   Note: PROTEIN_ASSOCIATION:((6B07.fsa_assembly.RAST.CDS.2287 or 6B07.fsa_assembly.RAST.CDS.2171 or 6B07.fsa_assembly.RAST.CDS.31) or 6B07.fsa_assembly.RAST.CDS.1770)

1840. 2 amino 4 hydroxy 6 D erythro 1 2 3 trihydroxypropyl 7 8 dihydropteridine glycolaldehyde lyase
   Dihydroneopterin ⇌ Glycolaldehyde + 6 hydroxymethyl dihydropterin  (cytosol_0)
   Note: PROTEIN_ASSOCIATION:6B07.fsa_assembly.RAST.CDS.2962

1841. ATP 2 amino 4 hydroxy 6 hydroxymethyl 7 8 dihydropteridine 6 pyrophosphotransferase
   ATP + 6 hydroxymethyl dihydropterin → 2 Amino 4 hydroxy 6 hydroxymethyl 7 8 dihydropteridinediphosphate + H plus + AMP  (cytosol_0)
   Note: PROTEIN_ASSOCIATION:6B07.fsa_assembly.RAST.CDS.2331

1842. aldehyde dehydrogenase aminoacetaldehyde NAD
   NAD + H2O + Aminoacetaldehyde → 2 H plus + NADH + Glycine  (cytosol_0)
   Note: PROTEIN_ASSOCIATION:6B07.fsa_assembly.RAST.CDS.2057

1843. R04175
   2 Oxo 6 aminocaproate → H plus + H2O + delta1 Piperideine 2 carboxylate  (cytosol_0)
   Note: PROTEIN_ASSOCIATION:Unknown

1844. Cytidine 5 monophosphate phosphohydrolase
   CMP + H2O → Phosphate + Cytidine  (cytosol_0)
   Note: PROTEIN_ASSOCIATION:((6B07.fsa_assembly.RAST.CDS.1187 or 6B07.fsa_assembly.RAST.CDS.1188) or 6B07.fsa_assembly.RAST.CDS.3489 or 6B07.fsa_assembly.RAST.CDS.3910)

1845. GTP cytidine 5 phosphotransferase
   GTP + Cytidine → H plus + CMP + GDP  (cytosol_0)
   Note: PROTEIN_ASSOCIATION:6B07.fsa_assembly.RAST.CDS.252

1846. ATP cytidine 5 phosphotransferase
   ATP + Cytidine → H plus + CMP + ADP  (cytosol_0)
   Note: PROTEIN_ASSOCIATION:6B07.fsa_assembly.RAST.CDS.252

1847. UTP cytidine 5 phosphotransferase
   Cytidine + UTP → H plus + CMP + UDP  (cytosol_0)
   Note: PROTEIN_ASSOCIATION:6B07.fsa_assembly.RAST.CDS.252

1848. RXN0 6979c
   H2O + Ala Leu → L Alanine + L Leucine  (cytosol_0)
   Note: PROTEIN_ASSOCIATION:((6B07.fsa_assembly.RAST.CDS.475 or 6B07.fsa_assembly.RAST.CDS.3671) or 6B07.fsa_assembly.RAST.CDS.254 or 6B07.fsa_assembly.RAST.CDS.1857)

1849. ATP L homoserine O phosphotransferase
   ATP + L Homoserine → H plus + ADP + O Phospho L homoserine  (cytosol_0)
   Note: PROTEIN_ASSOCIATION:6B07.fsa_assembly.RAST.CDS.1671

1850. O phospho L homoserine phosphate lyase adding waterL threonine forming
   H2O + O Phospho L homoserine → Phosphate + L Threonine  (cytosol_0)
   Note: PROTEIN_ASSOCIATION:6B07.fsa_assembly.RAST.CDS.1672

1851. D Galactonate hydro lyase
   D Galactonate → H2O + 2 Dehydro 3 deoxy D galactonate  (cytosol_0)
   Note: PROTEIN_ASSOCIATION:(6B07.fsa_assembly.RAST.CDS.555 or 6B07.fsa_assembly.RAST.CDS.1983)

1852. ATP 2 dehydro 3 deoxy galactonokinase
   ATP + 2 Dehydro 3 deoxy D galactonate → H plus + ADP + 2 Dehydro 3 deoxy D galactonate 6 phosphate  (cytosol_0)
   Note: PROTEIN_ASSOCIATION:6B07.fsa_assembly.RAST.CDS.1990

1853. R04336
   L 2 Amino 6 oxopimelate → H plus + H2O + tetrahydrodipicolinate  (cytosol_0)
   Note: PROTEIN_ASSOCIATION:Unknown

1854. D Galacturonate aldose ketose isomerase
   D Galacturonate ⇌ D Tagaturonate  (cytosol_0)
   Note: PROTEIN_ASSOCIATION:6B07.fsa_assembly.RAST.CDS.2029

1855. D Galacturonate aldose ketose isomerase
   galacturonate ⇌ D Tagaturonate  (cytosol_0)
   Note: PROTEIN_ASSOCIATION:6B07.fsa_assembly.RAST.CDS.2029

1856. 15 methyl 3 hydroxy hexa decanoyl ACP hydro lyase
   15 methyl 3 hydroxy hexa decanoyl ACP ⇌ H2O + 15 methyl trans hexa dec 2 enoyl ACP  (cytosol_0)
   Note: PROTEIN_ASSOCIATION:(6B07.fsa_assembly.RAST.CDS.1087 or 6B07.fsa_assembly.RAST.CDS.786)

1857. FACOAL170anteiso
   CoA + ATP + fa12 → PPi + AMP + fa12coa  (cytosol_0)
   Note: PROTEIN_ASSOCIATION:(6B07.fsa_assembly.RAST.CDS.1310 or 6B07.fsa_assembly.RAST.CDS.1285)

1858. 2 Hydroxy 6 oxonona 2 4 diene 1 9 dioate succinylhydrolase
   H2O + 2 Hydroxy 6 oxonona 2 4 diene 1 9 dioate → H plus + Succinate + Oxopent 4 enoate  (cytosol_0)
   Note: PROTEIN_ASSOCIATION:6B07.fsa_assembly.RAST.CDS.122

1859. carotenoid beta end group lyase decyclizing
   Lycopene ⇌ gamma Carotene  (cytosol_0)
   Note: PROTEIN_ASSOCIATION:6B07.fsa_assembly.RAST.CDS.2731

1860. polyphosphate kinase
   ATP + Phosphate ⇌ PPi + ADP  (cytosol_0)
   Note: PROTEIN_ASSOCIATION:(6B07.fsa_assembly.RAST.CDS.3909 or 6B07.fsa_assembly.RAST.CDS.1099)

1861. Succinate semialdehyde NAD plus oxidoreductase
   NAD + H2O + 4 Oxobutanoate → 2 H plus + NADH + Succinate  (cytosol_0)
   Note: PROTEIN_ASSOCIATION:(6B07.fsa_assembly.RAST.CDS.3058 or 6B07.fsa_assembly.RAST.CDS.962)

1862. ATP D ribose 5 phosphotransferase
   ATP + D Ribose → H plus + ADP + ribose 5 phosphate  (cytosol_0)
   Note: PROTEIN_ASSOCIATION:6B07.fsa_assembly.RAST.CDS.3149

1863. hydrogen peroxide hydrogen peroxide oxidoreductase
   2 H2O + O2 → 2 H2O2  (cytosol_0)
   Note: PROTEIN_ASSOCIATION:(6B07.fsa_assembly.RAST.CDS.2973 or 6B07.fsa_assembly.RAST.CDS.948 or 6B07.fsa_assembly.RAST.CDS.879)

1864. Imidazole acetaldehyde NAD plus oxidoreductase
   NAD + H2O + Imidazole acetaldehyde → 2 H plus + NADH + 4 Imidazoleacetate  (cytosol_0)
   Note: PROTEIN_ASSOCIATION:6B07.fsa_assembly.RAST.CDS.2057

1865. isohexadecanoyl Diacylglycerol kinase
   ATP + 1 2 Diisohexadecanoyl sn glycerol → ADP + 1 2 diisohexadecanoyl sn glycerol 3 phosphate  (cytosol_0)
   Note: PROTEIN_ASSOCIATION:6B07.fsa_assembly.RAST.CDS.515

1866. diacylglycerol kinase n C18 0
   ATP + 1 2 Diacyl sn glycerol dioctadecanoyl → ADP + 1 2 dioctadecanoyl sn glycerol 3 phosphate  (cytosol_0)
   Note: PROTEIN_ASSOCIATION:6B07.fsa_assembly.RAST.CDS.515

1867. Carbon dioxide ammonia ligase ADP forming carbamate phosphorylating
   2 ATP + CO2 + H2O + NH3 → 3 H plus + 2 ADP + Phosphate + Carbamoylphosphate  (cytosol_0)
   Note: PROTEIN_ASSOCIATION:6B07.fsa_assembly.RAST.CDS.3848

1868. fatty acid CoA ligase hexadecenoate peroxisomal
   CoA + ATP + hexadecenoate → PPi + AMP + Hexadecenoyl CoA  (cytosol_0)
   Note: PROTEIN_ASSOCIATION:(6B07.fsa_assembly.RAST.CDS.1310 or 6B07.fsa_assembly.RAST.CDS.1285)

1869. RXN0 382c
   ATP + 1 Deoxy D xylulose → H plus + ADP + 1 deoxy D xylulose5 phosphate  (cytosol_0)
   Note: PROTEIN_ASSOCIATION:6B07.fsa_assembly.RAST.CDS.1530

1870. R06789
   H2O + 2 Hydroxy 6 ketononatrienedioate → H plus + Fumarate + Oxopent 4 enoate  (cytosol_0)
   Note: PROTEIN_ASSOCIATION:6B07.fsa_assembly.RAST.CDS.122

1871. 2 3 Dihydroxy 3 methylpentanoate hydro lyase
   2 3 Dihydroxy 3 methylvalerate → H2O + 3MOP  (cytosol_0)
   Note: PROTEIN_ASSOCIATION:6B07.fsa_assembly.RAST.CDS.536

1872. S 3 Hydroxyisobutyryl CoA hydro lyase
   H2O + Methacrylyl CoA ⇌ S 3 Hydroxyisobutyryl CoA  (cytosol_0)
   Note: PROTEIN_ASSOCIATION:(6B07.fsa_assembly.RAST.CDS.972 or 6B07.fsa_assembly.RAST.CDS.2794)

1873. 2 5 dioxopentanoate NADP plus 5 oxidoreductase
   NADP + H2O + 2 5 Dioxopentanoate → 2 H plus + NADPH + 2 Oxoglutarate  (cytosol_0)
   Note: PROTEIN_ASSOCIATION:6B07.fsa_assembly.RAST.CDS.1745

1874. 2S 3S 3 Hydroxy 2 methylbutanoyl CoA hydro liase
   2 methyl 3 hydroxy butyryl CoA ⇌ H2O + Tiglyl CoA  (cytosol_0)
   Note: PROTEIN_ASSOCIATION:(6B07.fsa_assembly.RAST.CDS.2794 or 6B07.fsa_assembly.RAST.CDS.972)

1875. O phospho L serine phosphohydrolase
   H2O + phosphoserine → L Serine + Phosphate  (cytosol_0)
   Note: PROTEIN_ASSOCIATION:6B07.fsa_assembly.RAST.CDS.1244

1876. isoheptadecanoyl Diacylglycerol kinase
   ATP + 1 2 Diisoheptadecanoyl sn glycerol ⇌ ADP + 1 2 diisoheptadecanoyl sn glycerol 3 phosphate  (cytosol_0)
   Note: PROTEIN_ASSOCIATION:6B07.fsa_assembly.RAST.CDS.515

1877. 3 hydroxyacyl acyl carrier protein dehydratase n C18 0
   R 3 Hydroxyoctadecanoyl acyl carrierprotein ⇌ H2O + trans octadec 2 enoyl acyl carrier protein  (cytosol_0)
   Note: PROTEIN_ASSOCIATION:(6B07.fsa_assembly.RAST.CDS.1087 or 6B07.fsa_assembly.RAST.CDS.786)

1878. 10 methyl 3 hydroxy dodecanoyl ACP hydro lyase
   10 methyl 3 hydroxy dodecanoyl ACP ⇌ H2O + 10 methyl trans dodec 2 enoyl ACP  (cytosol_0)
   Note: PROTEIN_ASSOCIATION:(6B07.fsa_assembly.RAST.CDS.786 or 6B07.fsa_assembly.RAST.CDS.1087)

1879. ATP sulfate adenylyltransferase
   ATP + Sulfate → PPi + APS  (cytosol_0)
   Note: PROTEIN_ASSOCIATION:(6B07.fsa_assembly.RAST.CDS.69 or 6B07.fsa_assembly.RAST.CDS.70)

1880. 3R 3 Hydroxybutanoyl acyl carrier protein hydro lyase
   D 3 Hydroxyhexanoyl acp ⇌ H2O + 2E Hexenoyl acp  (cytosol_0)
   Note: PROTEIN_ASSOCIATION:(6B07.fsa_assembly.RAST.CDS.1087 or 6B07.fsa_assembly.RAST.CDS.786)

1881. sucrose glucohydrolase
   H2O + Sucrose → D Glucose + D Fructose  (cytosol_0)
   Note: PROTEIN_ASSOCIATION:6B07.fsa_assembly.RAST.CDS.2799

1882. Propionyladenylate CoA propionyltransferase
   CoA + Propionyladenylate → H plus + AMP + Propionyl CoA  (cytosol_0)
   Note: PROTEIN_ASSOCIATION:6B07.fsa_assembly.RAST.CDS.255

1883. propanoyl CoA phosphate propanoyltransferase
   Phosphate + Propionyl CoA ⇌ CoA + Propionyl phosphate  (cytosol_0)
   Note: PROTEIN_ASSOCIATION:6B07.fsa_assembly.RAST.CDS.1550

1884. Propanoyl CoA carbon dioxide ligase ADP forming
   ATP + H2CO3 + Propionyl CoA → H plus + ADP + Phosphate + D methylmalonyl CoA  (cytosol_0)
   Note: PROTEIN_ASSOCIATION:6B07.fsa_assembly.RAST.CDS.2705

1885. R06063
   H2O + 5 Hydroxyisourate → H plus + CO2 + R Allantoin  (cytosol_0)
   Note: PROTEIN_ASSOCIATION:Unknown

1886. Palmitate CoA ligase AMP forming
   CoA + ATP + Palmitate → PPi + H plus + AMP + Palmitoyl CoA  (cytosol_0)
   Note: PROTEIN_ASSOCIATION:(6B07.fsa_assembly.RAST.CDS.1310 or 6B07.fsa_assembly.RAST.CDS.1285)

1887. anteisopentadecanoyl Diacylglycerol kinase
   ATP + 1 2 Dianteisopentadecanoyl sn glycerol ⇌ ADP + 1 2 dianteisopentadecanoyl sn glycerol 3 phosphate  (cytosol_0)
   Note: PROTEIN_ASSOCIATION:6B07.fsa_assembly.RAST.CDS.515

1888. ATP GTP 3 diphosphotransferase
   ATP + GTP → 2 H plus + AMP + Guanosine 5 triphosphate 3 diphosphate  (cytosol_0)
   Note: PROTEIN_ASSOCIATION:6B07.fsa_assembly.RAST.CDS.212

1889. sn Glycero 3 phosphoethanolamine glycerophosphohydrolase
   H2O + Glycerophosphoethanolamine → H plus + Glycerol 3 phosphate + Aminoethanol  (cytosol_0)
   Note: PROTEIN_ASSOCIATION:6B07.fsa_assembly.RAST.CDS.3425

1890. ethanolamine ammonia lyase acetaldehyde forming
   Aminoethanol → NH3 + Acetaldehyde  (cytosol_0)
   Note: PROTEIN_ASSOCIATION:(6B07.fsa_assembly.RAST.CDS.2174 or 6B07.fsa_assembly.RAST.CDS.2173)

1891. Acetaldehyde NAD plus oxidoreductase
   NAD + H2O + Acetaldehyde → 2 H plus + NADH + Acetate  (cytosol_0)
   Note: PROTEIN_ASSOCIATION:6B07.fsa_assembly.RAST.CDS.2057

1892. Acetaldehyde NADP plus oxidoreductase
   NADP + H2O + Acetaldehyde → 2 H plus + NADPH + Acetate  (cytosol_0)
   Note: PROTEIN_ASSOCIATION:6B07.fsa_assembly.RAST.CDS.3197

1893. ATP diphosphate lyase cyclizing 3 5 cyclic AMP forming
   ATP → PPi + H plus + cAMP  (cytosol_0)
   Note: PROTEIN_ASSOCIATION:(6B07.fsa_assembly.RAST.CDS.600 or 6B07.fsa_assembly.RAST.CDS.1404 or 6B07.fsa_assembly.RAST.CDS.1400 or 6B07.fsa_assembly.RAST.CDS.2682)

1894. O Phospho 4 hydroxy L threonine phospho lyase adding water
   H2O + 4 Phosphonooxy threonine → Phosphate + 4 Hydroxy L threonine  (cytosol_0)
   Note: PROTEIN_ASSOCIATION:6B07.fsa_assembly.RAST.CDS.1672

1895. D altronate hydro lyase 2 dehydro 3 deoxy D gluconate forming
   D Altronate → H2O + 2 keto 3 deoxygluconate  (cytosol_0)
   Note: PROTEIN_ASSOCIATION:6B07.fsa_assembly.RAST.CDS.1606

1896. ATP 2 dehydro 3 deoxy D gluconate 6 phosphotransferase
   ATP + 2 keto 3 deoxygluconate → H plus + ADP + 2 Keto 3 deoxy 6 phosphogluconate  (cytosol_0)
   Note: PROTEIN_ASSOCIATION:(6B07.fsa_assembly.RAST.CDS.1128 or 6B07.fsa_assembly.RAST.CDS.3593 or 6B07.fsa_assembly.RAST.CDS.556)

1897. 2 dehydro 3 deoxy D gluconate 6 phosphate D glyceraldehyde 3 phosphate lyase
   2 Keto 3 deoxy 6 phosphogluconate → Pyruvate + Glyceraldehyde3 phosphate  (cytosol_0)
   Note: PROTEIN_ASSOCIATION:(6B07.fsa_assembly.RAST.CDS.1989 or 6B07.fsa_assembly.RAST.CDS.557 or 6B07.fsa_assembly.RAST.CDS.3591)

1898. Thiamin hydrolase
   H2O + Thiamin → H plus + Toxopyrimidine + 4 Methyl 5 2 hydroxyethyl thiazole  (cytosol_0)
   Note: PROTEIN_ASSOCIATION:6B07.fsa_assembly.RAST.CDS.872

1899. ATP 4 methyl 5 2 hydroxyethyl thiazole 2 phosphotransferase
   ATP + 4 Methyl 5 2 hydroxyethyl thiazole → H plus + ADP + 4 Methyl 5 2 phosphoethyl thiazole  (cytosol_0)
   Note: PROTEIN_ASSOCIATION:6B07.fsa_assembly.RAST.CDS.874

1900. ATP pantothenate 4 phosphotransferase
   ATP + N Pantothenoylcysteine → H plus + ADP + R 4 Phosphopantothenoyl L cysteine  (cytosol_0)
   Note: PROTEIN_ASSOCIATION:6B07.fsa_assembly.RAST.CDS.3474

1901. 3 Methylcrotonoyl CoA carbon dioxide ligase ADP forming
   ATP + H2CO3 + Dimethylacryloyl CoA → H plus + ADP + Phosphate + 3 Methylglutaconyl CoA  (cytosol_0)
   Note: PROTEIN_ASSOCIATION:6B07.fsa_assembly.RAST.CDS.410

1902. FACOAL140ISO
   CoA + ATP + fa1 → PPi + AMP + fa1coa  (cytosol_0)
   Note: PROTEIN_ASSOCIATION:(6B07.fsa_assembly.RAST.CDS.1285 or 6B07.fsa_assembly.RAST.CDS.1310)

1903. S hydroxymethylglutathione synthase
   GSH + Formaldehyde ⇌ S Hydroxymethylglutathione  (cytosol_0)
   Note: PROTEIN_ASSOCIATION:Unknown

1904. cellobiose glucohydrolase
   H2O + CELB → 2 D Glucose  (cytosol_0)
   Note: PROTEIN_ASSOCIATION:(6B07.fsa_assembly.RAST.CDS.2003 or 6B07.fsa_assembly.RAST.CDS.3614 or 6B07.fsa_assembly.RAST.CDS.2517)

1905. 3R 3 Hydroxybutanoyl acyl carrier protein hydro lyase
   D 3 Hydroxydodecanoyl acp ⇌ H2O + 2E Dodecenoyl acp  (cytosol_0)
   Note: PROTEIN_ASSOCIATION:(6B07.fsa_assembly.RAST.CDS.1087 or 6B07.fsa_assembly.RAST.CDS.786)

1906. ATP cobIalamin Co beta adenosyltransferase
   ATP + Cbl → Triphosphate + Calomide  (cytosol_0)
   Note: PROTEIN_ASSOCIATION:6B07.fsa_assembly.RAST.CDS.1785

1907. chitobiose N acetylglucosaminohydrolase
   H2O + Chitobiose → 2 N Acetyl D glucosamine  (cytosol_0)
   Note: PROTEIN_ASSOCIATION:(6B07.fsa_assembly.RAST.CDS.260 or 6B07.fsa_assembly.RAST.CDS.2528)

1908. 4 Aminobutyraldehyde NAD plus oxidoreductase
   NADP + H2O + 4 Aminobutanal → 2 H plus + NADPH + GABA  (cytosol_0)
   Note: PROTEIN_ASSOCIATION:6B07.fsa_assembly.RAST.CDS.2057

1909. FACOAL170ISO
   CoA + ATP + fa11 → PPi + AMP + fa11coa  (cytosol_0)
   Note: PROTEIN_ASSOCIATION:(6B07.fsa_assembly.RAST.CDS.1310 or 6B07.fsa_assembly.RAST.CDS.1285)

1910. GTP phosphohydrolase
   H2O + GTP → H plus + Phosphate + GDP  (cytosol_0)
   Note: PROTEIN_ASSOCIATION:6B07.fsa_assembly.RAST.CDS.90

1911. 4 methyl 3 hydroxy hexanoyl ACP hydro lyase
   4 methyl 3 hydroxy hexanoyl ACP ⇌ H2O + 4 methyl trans hex 2 enoyl ACP  (cytosol_0)
   Note: PROTEIN_ASSOCIATION:(6B07.fsa_assembly.RAST.CDS.1087 or 6B07.fsa_assembly.RAST.CDS.786)

1912. 4 aminobutanal NAD plus 1 oxidoreductase
   NAD + H2O + 4 Aminobutanal → 2 H plus + NADH + GABA  (cytosol_0)
   Note: PROTEIN_ASSOCIATION:6B07.fsa_assembly.RAST.CDS.2057

1913. FACOAL150ISO
   CoA + ATP + fa3 → PPi + AMP + fa3coa  (cytosol_0)
   Note: PROTEIN_ASSOCIATION:(6B07.fsa_assembly.RAST.CDS.1310 or 6B07.fsa_assembly.RAST.CDS.1285)

1914. D serine ammonia lyase
   D Serine → NH3 + Pyruvate  (cytosol_0)
   Note: PROTEIN_ASSOCIATION:6B07.fsa_assembly.RAST.CDS.3295

1915. GTP diphosphohydrolase diphosphate forming
   H2O + GTP → PPi + 2 H plus + GMP  (cytosol_0)
   Note: PROTEIN_ASSOCIATION:6B07.fsa_assembly.RAST.CDS.1814

1916. 3R 3 Hydroxypalmitoyl acyl carrier protein hydro lyase
   R 3 hydroxypalmitoyl acyl carrierprotein ⇌ H2O + 2E Hexadecenoyl acp  (cytosol_0)
   Note: PROTEIN_ASSOCIATION:(6B07.fsa_assembly.RAST.CDS.1087 or 6B07.fsa_assembly.RAST.CDS.786)

1917. murein D D endopeptidase murein4px4px4p periplasm
   H2O + three disacharide linked murein units tetrapeptide crosslinked tetrapeptide A2pm D ala tetrapeptide corsslinked tetrapeptide A2pm D ala middle of chain ⇌ three disacharide linked murein units tetrapeptide crosslinked tetrapeptide A2pm D ala one uncrosslinked tetrapaptide middle of chain  (cytosol_0)
   Note: PROTEIN_ASSOCIATION:(6B07.fsa_assembly.RAST.CDS.1421 or 6B07.fsa_assembly.RAST.CDS.1041 or 6B07.fsa_assembly.RAST.CDS.3677)

1918. diacylglycerol kinase n C12 0
   ATP + 1 2 Diacyl sn glycerol didodecanoyl → ADP + 1 2 didodecanoyl sn glycerol 3 phosphate  (cytosol_0)
   Note: PROTEIN_ASSOCIATION:6B07.fsa_assembly.RAST.CDS.515

1919. R05551
   H2O + Acrylamide → NH3 + Acrylate  (cytosol_0)
   Note: PROTEIN_ASSOCIATION:6B07.fsa_assembly.RAST.CDS.3250

1920. ATP diphosphohydrolase diphosphate forming
   ATP + H2O → PPi + 2 H plus + AMP  (cytosol_0)
   Note: PROTEIN_ASSOCIATION:6B07.fsa_assembly.RAST.CDS.1814

1921. D mannonate hydro lyase
   D Mannonate → H2O + 2 keto 3 deoxygluconate  (cytosol_0)
   Note: PROTEIN_ASSOCIATION:6B07.fsa_assembly.RAST.CDS.2013

1922. ATP pantothenate 4 phosphotransferase
   ATP + Pantetheine → H plus + ADP + Phosphopantetheine  (cytosol_0)
   Note: PROTEIN_ASSOCIATION:6B07.fsa_assembly.RAST.CDS.3474

1923. R06064
   H2O + 5 Hydroxyisourate → H plus + CO2 + Allantoin  (cytosol_0)
   Note: PROTEIN_ASSOCIATION:Unknown

1924. ATP dIDP phosphotransferase
   ATP + dIDP ⇌ ADP + dITP  (cytosol_0)
   Note: PROTEIN_ASSOCIATION:6B07.fsa_assembly.RAST.CDS.233

1925. 2 Deoxyinosine 5 triphosphate pyrophosphohydrolase
   H2O + dITP → PPi + 2 H plus + dIMP  (cytosol_0)
   Note: PROTEIN_ASSOCIATION:6B07.fsa_assembly.RAST.CDS.1249

1926. 4 Nitrophenyl phosphate phosphohydrolase
   H2O + 4 Nitrophenyl phosphate → Phosphate + PNP  (cytosol_0)
   Note: PROTEIN_ASSOCIATION:(6B07.fsa_assembly.RAST.CDS.2287 or 6B07.fsa_assembly.RAST.CDS.2171 or 6B07.fsa_assembly.RAST.CDS.31)

1927. S dihydroorotate quinone oxidoreductase
   Ubiquinone 8 + S Dihydroorotate → Ubiquinol 8 + Orotate  (cytosol_0)
   Note: PROTEIN_ASSOCIATION:6B07.fsa_assembly.RAST.CDS.1866

1928. 3 hydroxyacyl acyl carrier protein dehydratase n C14 1
   R 3 hydroxy cis myristol 7 eoyl acyl carrier protein ⇌ H2O + trans 3 cis 7 myristoleoyl acyl carrier protein  (cytosol_0)
   Note: PROTEIN_ASSOCIATION:(6B07.fsa_assembly.RAST.CDS.786 or 6B07.fsa_assembly.RAST.CDS.1087)

1929. Nomega Nomega dimethyl L arginine dimethylamidohydrolase
   H2O + NG NG Dimethyl L arginine → Citrulline + CH32NH  (cytosol_0)
   Note: PROTEIN_ASSOCIATION:6B07.fsa_assembly.RAST.CDS.2219

1930. Acetamide amidohydrolase
   H2O + Acetamide → NH3 + Acetate  (cytosol_0)
   Note: PROTEIN_ASSOCIATION:6B07.fsa_assembly.RAST.CDS.3250

1931. GTP 8 9 hydrolase
   H2O + GTP → Formamidopyrimidine nucleoside triphosphate  (cytosol_0)
   Note: PROTEIN_ASSOCIATION:(6B07.fsa_assembly.RAST.CDS.2054 or 6B07.fsa_assembly.RAST.CDS.1010 or 6B07.fsa_assembly.RAST.CDS.742)

1932. Indole 3 acetamide amidohydrolase
   H2O + Indole 3 acetamide → NH3 + Indoleacetate  (cytosol_0)
   Note: PROTEIN_ASSOCIATION:6B07.fsa_assembly.RAST.CDS.3250

1933. RXN0 5228c
   L alanine D glutamate ⇌ L alanine L glutamate  (cytosol_0)
   Note: PROTEIN_ASSOCIATION:6B07.fsa_assembly.RAST.CDS.2088

1934. D mannose 6 phosphate 1 6 phosphomutase
   D mannose 6 phosphate ⇌ D Mannose1 phosphate  (cytosol_0)
   Note: PROTEIN_ASSOCIATION:6B07.fsa_assembly.RAST.CDS.1117

1935. GTP alpha D mannose 1 phosphate guanylyltransferase
   GTP + D Mannose1 phosphate → PPi + GDP mannose  (cytosol_0)
   Note: PROTEIN_ASSOCIATION:6B07.fsa_assembly.RAST.CDS.27

1936. GDP D mannose 1 phosphate guanylyltransferase
   GDP + D Mannose1 phosphate → GDP mannose + Phosphate  (cytosol_0)
   Note: PROTEIN_ASSOCIATION:6B07.fsa_assembly.RAST.CDS.27

1937. isotetradecanoyl Diacylglycerol kinase
   ATP + 1 2 Diisotetradecanoyl sn glycerol ⇌ ADP + 1 2 diisotetradecanoyl sn glycerol 3 phosphate  (cytosol_0)
   Note: PROTEIN_ASSOCIATION:6B07.fsa_assembly.RAST.CDS.515

1938. fatty acid CoA ligase octadecenoate
   CoA + ATP + octadecenoate → PPi + AMP + Octadecenoyl CoA  (cytosol_0)
   Note: PROTEIN_ASSOCIATION:(6B07.fsa_assembly.RAST.CDS.1310 or 6B07.fsa_assembly.RAST.CDS.1285)

1939. diacylglycerol kinase n C14 0
   ATP + 1 2 Diacyl sn glycerol ditetradecanoyl → ADP + 1 2 ditetradecanoyl sn glycerol 3 phosphate  (cytosol_0)
   Note: PROTEIN_ASSOCIATION:6B07.fsa_assembly.RAST.CDS.515

1940. ATP UDP phosphotransferase
   ATP + UDP ⇌ ADP + UTP  (cytosol_0)
   Note: PROTEIN_ASSOCIATION:6B07.fsa_assembly.RAST.CDS.233

1941. Uridine triphosphate pyrophosphohydrolase
   H2O + UTP → PPi + 2 H plus + UMP  (cytosol_0)
   Note: PROTEIN_ASSOCIATION:6B07.fsa_assembly.RAST.CDS.1814

1942. UTP ammonia ligase ADP forming
   ATP + NH3 + UTP → 2 H plus + ADP + Phosphate + CTP  (cytosol_0)
   Note: PROTEIN_ASSOCIATION:6B07.fsa_assembly.RAST.CDS.3848

1943. acyl coenzyme A ligase
   CoA + ATP + Myristic acid → PPi + H plus + AMP + Myristoyl CoA  (cytosol_0)
   Note: PROTEIN_ASSOCIATION:(6B07.fsa_assembly.RAST.CDS.1285 or 6B07.fsa_assembly.RAST.CDS.1310)

1944. 4 phosphonooxythreonine NAD oxidoreductase
   NAD + 4 Phosphonooxy threonine → NADH + CO2 + 3 Amino 2 oxopropyl phosphate  (cytosol_0)
   Note: PROTEIN_ASSOCIATION:6B07.fsa_assembly.RAST.CDS.3081

1945. diacylglycerol kinase n C16 1
   ATP + 1 2 Diacyl sn glycerol dihexadec 9 enoyl → ADP + 1 2 dihexadec 9 enoyl sn glycerol 3 phosphate  (cytosol_0)
   Note: PROTEIN_ASSOCIATION:6B07.fsa_assembly.RAST.CDS.515

1946. adenylyltransferase and sulfurtransferase MOCS3
   PPi + Carboxyadenylated MPT synthases → ATP + MPT Synthases  (cytosol_0)
   Note: PROTEIN_ASSOCIATION:6B07.fsa_assembly.RAST.CDS.221

1947. 2 2 carboxy 4 methylthiazol 5 ylethyl phosphate isomerase
   2 2R 5Z 2 Carboxy 4 methylthiazol 52H ylideneethyl phosphate → 2 2 Carboxy 4 methylthiazol 5 ylethyl phosphate  (cytosol_0)
   Note: PROTEIN_ASSOCIATION:6B07.fsa_assembly.RAST.CDS.1033

1948. RXN 8243c
   H2O2 + 2 Oxo 6 aminocaproate → CO2 + H2O + 5 Aminopentanoate  (cytosol_0)
   Note: PROTEIN_ASSOCIATION:Unknown

1949. RXN0 5298c
   alpha L fucopyranose ⇌ beta L fucopyranose  (cytosol_0)
   Note: PROTEIN_ASSOCIATION:6B07.fsa_assembly.RAST.CDS.1229

1950. enterobactin FeIII binding spontaneous
   fe3 + Enterobactin → Fe enterochlin  (extracellular space)
   Note: PROTEIN_ASSOCIATION:Unknown

1951. 3R 3 Hydroxybutanoyl acyl carrier protein hydro lyase
   R 3 Hydroxydecanoyl acyl carrier protein → H plus + H2O + 2E Decenoyl acp  (cytosol_0)
   Note: PROTEIN_ASSOCIATION:Unknown

1952. D glycero beta D manno heptose 7 phosphate aldose ketose isomerase
   Sedoheptulose7 phosphate → D Glycero D manno heptose7 phosphate  (cytosol_0)
   Note: PROTEIN_ASSOCIATION:Unknown

1953. ATP D glycero beta D manno heptose 7 phosphate 1 phosphotransferase
   ATP + D Glycero D manno heptose7 phosphate → H plus + ADP + D Glycero D manno heptose1 7 bisphosphate  (cytosol_0)
   Note: PROTEIN_ASSOCIATION:Unknown

1954. D glycero beta D manno heptose 1 7 bisphosphate 7 phosphohydrolase
   H2O + D Glycero D manno heptose1 7 bisphosphate → Phosphate + D Glycero D manno heptose1 phosphate  (cytosol_0)
   Note: PROTEIN_ASSOCIATION:Unknown

1955. ATP D glycero beta D manno heptose 1 phosphate adenylyltransferase
   ATP + D Glycero D manno heptose1 phosphate → PPi + ADP D glycero D manno heptose  (cytosol_0)
   Note: PROTEIN_ASSOCIATION:Unknown

1956. ADP D glycero D manno heptose 6 epimerase
   ADP D glycero D manno heptose → ADP L glycero D manno heptose  (cytosol_0)
   Note: PROTEIN_ASSOCIATION:Unknown

1957. Acetaldehyde NAD plus oxidoreductase
   H2O + NAD + Acetaldehyde → 2 H plus + NADH + Acetate  (cytosol_0)
   Note: PROTEIN_ASSOCIATION:(3B05.fsa_assembly.RAST.CDS.447 or 3B05.fsa_assembly.RAST.CDS.1358)

1958. S Malate NADP plus oxidoreductaseoxaloacetate decarboxylating
   L Malate + NADP → Pyruvate + CO2 + NADPH  (cytosol_0)
   Note: PROTEIN_ASSOCIATION:3B05.fsa_assembly.RAST.CDS.613

1959. ethanolamine ammonia lyase acetaldehyde forming
   Aminoethanol → NH3 + Acetaldehyde  (cytosol_0)
   Note: PROTEIN_ASSOCIATION:(3B05.fsa_assembly.RAST.CDS.1101 or 3B05.fsa_assembly.RAST.CDS.1100)

1960. Acetaldehyde NADP plus oxidoreductase
   H2O + NADP + Acetaldehyde → 2 H plus + NADPH + Acetate  (cytosol_0)
   Note: PROTEIN_ASSOCIATION:3B05.fsa_assembly.RAST.CDS.1993

1961. 2 Amino 4 hydroxy 6 erythro 1 2 3 trihydroxypropyl dihydropteridine triphosphate hydrolase
   2 5 Diamino 6 5 triphosphoryl 3 4 trihydroxy 2 oxopentyl amino 4 oxopyrimidine → H2O + 7 8 Dihydroneopterin 3 triphosphate  (cytosol_0)
   Note: PROTEIN_ASSOCIATION:((3B05.fsa_assembly.RAST.CDS.3269 or 3B05.fsa_assembly.RAST.CDS.2705) or 3B05.fsa_assembly.RAST.CDS.3028)

1962. S Malate oxygen oxidoreductase
   L Malate + O2 → Oxaloacetate + H2O2  (cytosol_0)
   Note: PROTEIN_ASSOCIATION:3B05.fsa_assembly.RAST.CDS.2875

1963. 2 Deoxyguanosine 5 monophosphate phosphohydrolase
   H2O + dGMP → Phosphate + Deoxyguanosine  (cytosol_0)
   Note: PROTEIN_ASSOCIATION:(3B05.fsa_assembly.RAST.CDS.2289 or 3B05.fsa_assembly.RAST.CDS.456 or 3B05.fsa_assembly.RAST.CDS.1603)

1964. 2 5 Diaminopyrimidine nucleoside triphosphate mutase
   2 5 Diaminopyrimidine nucleoside triphosphate ⇌ 2 5 Diamino 6 5 triphosphoryl 3 4 trihydroxy 2 oxopentyl amino 4 oxopyrimidine  (cytosol_0)
   Note: PROTEIN_ASSOCIATION:(3B05.fsa_assembly.RAST.CDS.3269 or 3B05.fsa_assembly.RAST.CDS.2705)

1965. FAD dependent malate dehydrogenase
   L Malate + Ubiquinone 8 → Oxaloacetate + Ubiquinol 8  (cytosol_0)
   Note: PROTEIN_ASSOCIATION:3B05.fsa_assembly.RAST.CDS.2875

1966. 2 acyl glycerophospho glycerol acyltransferase n C16 0
   ATP + Palmitate + 2 Acyl sn glycero 3 phosphoglycerol hexadecanoyl → PPi + H plus + AMP + Phosphatidylglycerol dihexadecanoyl  (cytosol_0)
   Note: PROTEIN_ASSOCIATION:(3B05.fsa_assembly.RAST.CDS.2637 or 3B05.fsa_assembly.RAST.CDS.2637)

1967. 5 Formyltetrahydrofolate cyclo ligase ADP forming
   ATP + 5 Formyltetrahydrofolate → ADP + Phosphate + 5 10 Methenyltetrahydrofolate  (cytosol_0)
   Note: PROTEIN_ASSOCIATION:3B05.fsa_assembly.RAST.CDS.1781

1968. 2 acyl glycerophospho ethanolamine acyltransferase n C16 0
   ATP + 2 Acyl sn glycero 3 phosphoethanolamine n C16 0 + Palmitate → PPi + H plus + AMP + phosphatidylethanolamine dihexadecanoyl  (cytosol_0)
   Note: PROTEIN_ASSOCIATION:(3B05.fsa_assembly.RAST.CDS.2637 or 3B05.fsa_assembly.RAST.CDS.2637)

1969. L histidinal NAD plus oxidoreductase
   H2O + NAD + L Histidinal → 2 H plus + NADH + L Histidine  (cytosol_0)
   Note: PROTEIN_ASSOCIATION:3B05.fsa_assembly.RAST.CDS.3030

1970. ATP D fructose 6 phosphotransferase
   ATP + D Fructose → H plus + ADP + D fructose 6 phosphate  (cytosol_0)
   Note: PROTEIN_ASSOCIATION:3B05.fsa_assembly.RAST.CDS.1823

1971. Palmitate CoA ligase AMP forming
   ATP + CoA + Palmitate → PPi + H plus + AMP + Palmitoyl CoA  (cytosol_0)
   Note: PROTEIN_ASSOCIATION:(3B05.fsa_assembly.RAST.CDS.885 or 3B05.fsa_assembly.RAST.CDS.267 or 3B05.fsa_assembly.RAST.CDS.2862)

1972. Acetoacetate CoA ligase AMP forming
   ATP + CoA + Acetoacetate → PPi + H plus + AMP + Acetoacetyl CoA  (cytosol_0)
   Note: PROTEIN_ASSOCIATION:(3B05.fsa_assembly.RAST.CDS.885 or 3B05.fsa_assembly.RAST.CDS.267 or 3B05.fsa_assembly.RAST.CDS.2862)

1973. R04594
   H2O + alpha Ribazole 5 phosphate → Phosphate + alpha Ribazole  (cytosol_0)
   Note: PROTEIN_ASSOCIATION:3B05.fsa_assembly.RAST.CDS.2128

1974. 10 Formyltetrahydrofolate amidohydrolase
   H2O + 10 Formyltetrahydrofolate → H plus + Formate + Tetrahydrofolate  (cytosol_0)
   Note: PROTEIN_ASSOCIATION:(3B05.fsa_assembly.RAST.CDS.1283 or 3B05.fsa_assembly.RAST.CDS.2989)

1975. UDP N acetylmuramoyl L alanyl D glutamyl L lysine alanyl D alanine
   ATP + Ala + UDP N acetylmuramoyl L alanyl gamma D glutamyl L lysine → H plus + ADP + Phosphate + UDPMurAcoyl L Ala D gamma Glu L Lys D Ala D Ala  (cytosol_0)
   Note: PROTEIN_ASSOCIATION:3B05.fsa_assembly.RAST.CDS.108

1976. 2 4 63 5 Pentahydroxycyclohexanone hydro lyase
   2 Inosose → H2O + DKDI  (cytosol_0)
   Note: PROTEIN_ASSOCIATION:(3B05.fsa_assembly.RAST.CDS.2443 or 3B05.fsa_assembly.RAST.CDS.2396)

1977. D erythro 1 Imidazol 4 ylglycerol 3 phosphate hydro lyase
   D erythro imidazol glycerol phosphate → H2O + imidazole acetol phosphate  (cytosol_0)
   Note: PROTEIN_ASSOCIATION:3B05.fsa_assembly.RAST.CDS.1374

1978. 2 Deoxyuridine 5 monophosphate phosphohydrolase
   H2O + dUMP → Phosphate + Deoxyuridine  (cytosol_0)
   Note: PROTEIN_ASSOCIATION:(3B05.fsa_assembly.RAST.CDS.2289 or 3B05.fsa_assembly.RAST.CDS.456 or 3B05.fsa_assembly.RAST.CDS.456 or 3B05.fsa_assembly.RAST.CDS.1603)

1979. Pyridoxine 5 phosphate oxygen oxidoreductase
   Pyridoxine phosphate + O2 → H2O2 + Pyridoxal phosphate  (cytosol_0)
   Note: PROTEIN_ASSOCIATION:3B05.fsa_assembly.RAST.CDS.974

1980. acyl coenzyme A ligase
   ATP + CoA + Myristic acid → PPi + H plus + AMP + Myristoyl CoA  (cytosol_0)
   Note: PROTEIN_ASSOCIATION:(3B05.fsa_assembly.RAST.CDS.885 or 3B05.fsa_assembly.RAST.CDS.267 or 3B05.fsa_assembly.RAST.CDS.2862)

1981. R04989
   NADPH + O2 + 2 Octaprenyl 6 methoxyphenol → H plus + H2O + NADP + 2 Octaprenyl 6 methoxy 1 4 benzoquinone  (cytosol_0)
   Note: PROTEIN_ASSOCIATION:3B05.fsa_assembly.RAST.CDS.1786

1982. ATP D Gluconate 6 phosphotransferase
   ATP + GLCN → H plus + ADP + 6 Phospho D gluconate  (cytosol_0)
   Note: PROTEIN_ASSOCIATION:6B07.fsa_assembly.RAST.CDS.1173

1983. prephytoene diphosphate geranylgeranyl diphosphate geranylgeranyltransferase
   Prephytoene diphosphate → PPi + H plus + 15 cis Phytoene  (cytosol_0)
   Note: PROTEIN_ASSOCIATION:6B07.fsa_assembly.RAST.CDS.1750

1984. prephytoene diphosphate geranylgeranyl diphosphate geranylgeranyltransferase
   Prephytoene diphosphate → PPi + H plus + Phytoene  (cytosol_0)
   Note: PROTEIN_ASSOCIATION:6B07.fsa_assembly.RAST.CDS.1750

1985. 2 Amino 4 hydroxy 6 erythro 1 2 3 trihydroxypropyl dihydropteridine triphosphate hydrolase
   2 5 Diamino 6 5 triphosphoryl 3 4 trihydroxy 2 oxopentyl amino 4 oxopyrimidine → H2O + 7 8 Dihydroneopterin 3 triphosphate  (cytosol_0)
   Note: PROTEIN_ASSOCIATION:((6B07.fsa_assembly.RAST.CDS.2054 or 6B07.fsa_assembly.RAST.CDS.1010 or 6B07.fsa_assembly.RAST.CDS.742) or 6B07.fsa_assembly.RAST.CDS.3709)

1986. lactate oxidation
   Ubiquinone 8 + L Lactate → Ubiquinol 8 + Pyruvate  (cytosol_0)
   Note: PROTEIN_ASSOCIATION:6B07.fsa_assembly.RAST.CDS.1627

1987. Geranylgeranyl diphosphate geranylgeranyl diphosphate geranylgeranyltransferase
   2 Geranylgeranyl diphosphate → PPi + H plus + Prephytoene diphosphate  (cytosol_0)
   Note: PROTEIN_ASSOCIATION:6B07.fsa_assembly.RAST.CDS.1750

1988. 2 5 Diaminopyrimidine nucleoside triphosphate mutase
   2 5 Diaminopyrimidine nucleoside triphosphate ⇌ 2 5 Diamino 6 5 triphosphoryl 3 4 trihydroxy 2 oxopentyl amino 4 oxopyrimidine  (cytosol_0)
   Note: PROTEIN_ASSOCIATION:(6B07.fsa_assembly.RAST.CDS.2054 or 6B07.fsa_assembly.RAST.CDS.1010 or 6B07.fsa_assembly.RAST.CDS.742)

1989. Nicotinamide ribonucleotide phosphohydrolase
   H2O + Nicotinamide ribonucleotide → Phosphate + N Ribosylnicotinamide  (cytosol_0)
   Note: PROTEIN_ASSOCIATION:((6B07.fsa_assembly.RAST.CDS.1187 or 6B07.fsa_assembly.RAST.CDS.1188) or 6B07.fsa_assembly.RAST.CDS.3489)

1990. ATP N ribosylnicotinamide 5 phosphotransferase
   ATP + N Ribosylnicotinamide → H plus + ADP + Nicotinamide ribonucleotide  (cytosol_0)
   Note: PROTEIN_ASSOCIATION:6B07.fsa_assembly.RAST.CDS.3314

1991. ATP nicotinamide nucleotide adenylyltransferase
   ATP + Nicotinamide ribonucleotide → PPi + NAD  (cytosol_0)
   Note: PROTEIN_ASSOCIATION:6B07.fsa_assembly.RAST.CDS.2760

1992. 3 Hydroxyanthranilate oxygen 3 4 oxidoreductase decyclizing
   3 Hydroxyanthranilate + O2 → H plus + 2 Amino 3 carboxymuconate semialdehyde  (cytosol_0)
   Note: PROTEIN_ASSOCIATION:6B07.fsa_assembly.RAST.CDS.3199

1993. R04293
   2 Amino 3 carboxymuconate semialdehyde → H2O + Quinolinate  (cytosol_0)
   Note: PROTEIN_ASSOCIATION:Unknown

1994. 5 Formyltetrahydrofolate cyclo ligase ADP forming
   ATP + 5 Formyltetrahydrofolate → ADP + Phosphate + 5 10 Methenyltetrahydrofolate  (cytosol_0)
   Note: PROTEIN_ASSOCIATION:6B07.fsa_assembly.RAST.CDS.3234

1995. L histidinal NAD plus oxidoreductase
   NAD + H2O + L Histidinal → 2 H plus + NADH + L Histidine  (cytosol_0)
   Note: PROTEIN_ASSOCIATION:6B07.fsa_assembly.RAST.CDS.796

1996. ATP deoxyadenosine 5 phosphotransferase
   ATP + Deoxyadenosine → H plus + ADP + dAMP  (cytosol_0)
   Note: PROTEIN_ASSOCIATION:((6B07.fsa_assembly.RAST.CDS.2331 or 6B07.fsa_assembly.RAST.CDS.52) and (6B07.fsa_assembly.RAST.CDS.52 or 6B07.fsa_assembly.RAST.CDS.2331))

1997. 2 Deoxyadenosine 5 monophosphate phosphohydrolase
   H2O + dAMP → Phosphate + Deoxyadenosine  (cytosol_0)
   Note: PROTEIN_ASSOCIATION:((6B07.fsa_assembly.RAST.CDS.1188 or 6B07.fsa_assembly.RAST.CDS.1187) or 6B07.fsa_assembly.RAST.CDS.3489 or 6B07.fsa_assembly.RAST.CDS.3910)

1998. L Lactate dehydrogenase menaquinone
   Menaquinone 8 + L Lactate → Pyruvate + Menaquinol 8  (cytosol_0)
   Note: PROTEIN_ASSOCIATION:6B07.fsa_assembly.RAST.CDS.1627

1999. ATP pantothenate 4 phosphotransferase
   ATP + PAN → H plus + ADP + 4 phosphopantothenate  (cytosol_0)
   Note: PROTEIN_ASSOCIATION:6B07.fsa_assembly.RAST.CDS.3474

2000. DLACTDEHYDROGFAD RXNcmetaexpCPD 9956
   Ubiquinone 8 + D Lactate → Ubiquinol 8 + Pyruvate  (cytosol_0)
   Note: PROTEIN_ASSOCIATION:6B07.fsa_assembly.RAST.CDS.877

2001. 10 Formyltetrahydrofolate amidohydrolase
   H2O + 10 Formyltetrahydrofolate → H plus + Formate + Tetrahydrofolate  (cytosol_0)
   Note: PROTEIN_ASSOCIATION:6B07.fsa_assembly.RAST.CDS.1914

2002. UDP N acetylmuramoyl L alanyl D glutamyl L lysine alanyl D alanine
   ATP + Ala + UDP N acetylmuramoyl L alanyl gamma D glutamyl L lysine → H plus + ADP + Phosphate + UDPMurAcoyl L Ala D gamma Glu L Lys D Ala D Ala  (cytosol_0)
   Note: PROTEIN_ASSOCIATION:6B07.fsa_assembly.RAST.CDS.18

2003. acyl coenzyme A ligase
   CoA + ATP + ocdca → PPi + H plus + AMP + strcoa  (cytosol_0)
   Note: PROTEIN_ASSOCIATION:(6B07.fsa_assembly.RAST.CDS.1285 or 6B07.fsa_assembly.RAST.CDS.1310)

2004. D erythro 1 Imidazol 4 ylglycerol 3 phosphate hydro lyase
   D erythro imidazol glycerol phosphate → H2O + imidazole acetol phosphate  (cytosol_0)
   Note: PROTEIN_ASSOCIATION:6B07.fsa_assembly.RAST.CDS.798

2005. D Glucono 1 5 lactone lactonohydrolase
   H2O + Gluconolactone → H plus + GLCN  (cytosol_0)
   Note: PROTEIN_ASSOCIATION:(6B07.fsa_assembly.RAST.CDS.1816 or 6B07.fsa_assembly.RAST.CDS.559)

2006. Pyridoxine 5 phosphate oxygen oxidoreductase
   Pyridoxine phosphate + O2 → Pyridoxal phosphate + H2O2  (cytosol_0)
   Note: PROTEIN_ASSOCIATION:6B07.fsa_assembly.RAST.CDS.3907

2007. CoA apo acyl carrier protein pantetheinephosphotransferase
   CoA + apo ACP → ACP + Adenosine 3 5 bisphosphate  (cytosol_0)
   Note: PROTEIN_ASSOCIATION:Unknown

2008. heptosyltransferase III LPS core synthesis
   ADP L glycero D manno heptose + phospho heptosyl heptosyl kdo2 lipidA → ADP + heptosyl phospho heptosyl heptosyl kdo2 lipidA  (cytosol_0)
   Note: PROTEIN_ASSOCIATION:Unknown

2009. LPS heptose kinase II LPS core synthesis
   ATP + heptosyl phospho heptosyl heptosyl kdo2 lipidA → H plus + ADP + phospho heptosyl phospho heptosyl heptosyl kdo2 lipidA  (cytosol_0)
   Note: PROTEIN_ASSOCIATION:Unknown

2010. 3 deoxy D manno octulosonic acid transferase III LPS core biosynthesis
   CMP KDO + phospho heptosyl phospho heptosyl heptosyl kdo2 lipidA → H plus + CMP + kdo phospho heptosyl phospho heptosyl heptosyl kdo2 lipidA  (cytosol_0)
   Note: PROTEIN_ASSOCIATION:Unknown